KBase model GCF_000521505.1: Tyrosine metabolism
Organism: Advenella mimigardefordensis DPN7
7 reactions and 9 genes.
The model file names no subsystems; reactions are grouped by the subsystem or pathway that their identifiers have in BiGG, VMH, KEGG or MetaCyc, so a group may be only a fragment of its pathway.

1. rxn01203 (rxn01203_c0), EC 4.1.2.-
   2,4-Dihydroxyhept-2-enedioate => Pyruvate + 4-Oxobutanoate  (cytosol)
   Genes: MIM_RS09240
   KEGG R01647

2. 3,4-Dihydroxyphenylacetate:oxygen 2,3-oxidoreductase (decyclizing) (rxn02366_c0), EC 1.13.11.15
   O2 + Homoprotocatechuate => H+ + 5-Carboxymethyl-2-hydroxymuconic semialdehyde  (cytosol)
   Genes: MIM_RS09260
   KEGG R03303

3. 5-carboxymethyl-2-hydroxymuconic-semialdehyde:NAD+ oxidoreductase (rxn03055_c0), EC 1.1.1.312, 1.2.1.45, 1.2.1.60
   H2O + NAD + 5-Carboxymethyl-2-hydroxymuconic semialdehyde => NADH + 2 H+ + 5-Carboxymethyl-2-hydroxymuconate  (cytosol)
   Genes: MIM_RS09270
   KEGG R04418

4. 5-Carboxymethyl-2-hydroxymuconate delta2,delta4-2-oxo,delta3-isomerase (rxn03040_c0), EC 5.3.3.10
   5-Carboxymethyl-2-hydroxymuconate <=> 5-Carboxy-2-oxohept-3-enedioate  (cytosol)
   Genes: MIM_RS09255
   KEGG R04379

5. 5-Oxopent-3-ene-1,2,5-tricarboxylate carboxy-lyase (rxn03041_c0), EC 4.1.1.68
   H+ + 5-Carboxy-2-oxohept-3-enedioate => CO2 + 2-Hydroxyhepta-2,4-dienedioate  (cytosol)
   Genes: MIM_RS18320 and MIM_RS09280 and MIM_RS09285
   KEGG R04380

6. rxn02885 (rxn02885_c0), EC 5.3.2.M1, 5.3.3.-
   2-Hydroxyhepta-2,4-dienedioate => 2-Oxohept-3-enedioate  (cytosol)
   Genes: MIM_RS18320 and MIM_RS09280 and MIM_RS09285
   KEGG R04134

7. rxn02883 (rxn02883_c0), EC 4.2.1.-
   2,4-Dihydroxyhept-2-enedioate => H2O + 2-Oxohept-3-enedioate  (cytosol)
   Genes: MIM_RS18315 and MIM_RS09250
   KEGG R04132